Methionine Metabolism in an organism or community that the file does not name
Subsystem of P2_A4 (Mvgnu/glyclact), a genome-scale metabolic model of an organism or community that the file does not name. It holds 23 reactions and 29 genes.
The model file names no subsystems; reactions are grouped by the subsystem or pathway that their identifiers have in BiGG, VMH, KEGG or MetaCyc, so a group may be only a fragment of its pathway.

1. Acireductone dioxygenase (ARD_1), EC 1.13.11.54
   1,2-Dihydroxy-5-(methylthio)pent-1-en-3-one + O2 → 4-Methylthio-2-oxobutanoate + Formate + H+  (cytosol)
   Rhea 24504, 24505; KEGG R07364; MetaNetX MNXR95227

2. Methionine transaminase (ARAT), EC 2.6.1.5, 2.6.1.57
   4-Methylthio-2-oxobutanoate + L-Glutamate ⇌ 2-Oxoglutarate + H+ + L-Methionine  (cytosol)
   Genes: OOCKOHEF_02009 or OOCKOHEF_03643
   Rhea 25796, 25797; KEGG R07396; MetaNetX MNXR95923

3. Methionine adenosyltransferase (METAT), EC 2.5.1.6
   ATP + H2O + L-Methionine → S-Adenosyl-L-methionine + Phosphate + Diphosphate  (cytosol)
   Genes: OOCKOHEF_01014
   Rhea 21080, 21081; KEGG R00177; MetaNetX MNXR101407

4. Cytosine 5 methyltransferase (CYTOM), EC 2.1.1.37
   S-Adenosyl-L-methionine + Cytosine ⇌ 5-Methylcytosine + S-Adenosyl-L-homocysteine + H+  (cytosol)
   MetaNetX MNXR97062

5. S-adenosylhomocysteine nucleosidase (AHCYSNS), EC 3.2.2.9
   S-Adenosyl-L-homocysteine + H2O → Adenine + S-Ribosyl-L-homocysteine  (cytosol)
   Genes: OOCKOHEF_02583 or OOCKOHEF_02584
   Rhea 17805, 17806; KEGG R00194; MetaNetX MNXR95625

6. S-ribosylhomocysteine cleavage enzyme (RHCCE), EC 4.4.1.21
   S-Ribosyl-L-homocysteine → 4,5-dihydroxy-2,3-pentanedione + L-Homocysteine  (cytosol)
   Genes: OOCKOHEF_03833
   Rhea 17753, 17754; KEGG R01291; MetaNetX MNXR104026

7. Autoinducer-2 kinase (AI2K)
   ATP + 4,5-dihydroxy-2,3-pentanedione → ADP + (4S)-4-hydroxy-5-phosphonooxypentane-2,3-dione + H+  (cytosol)
   Genes: OOCKOHEF_00819

8. Phospho-AI-2 isomerase (PAI2I)
   (4S)-4-hydroxy-5-phosphonooxypentane-2,3-dione → 3-hydroxy-5-phosphonooxypentane-2,4-dione  (cytosol)
   Genes: OOCKOHEF_00826

9. 3-hydroxy-2,4-pentadione 5-phosphate thiolase (PAI2T)
   CoA + 3-hydroxy-5-phosphonooxypentane-2,4-dione → Acetyl-CoA + Dihydroxyacetone phosphate  (cytosol)
   Genes: OOCKOHEF_00825

10. 4,5-dihydroxy-2,3-pentanedione cyclization (spontaneous) (DHPTDCs2)
   4,5-dihydroxy-2,3-pentanedione → (2R,4S)-2-methyl-2,4-dihydroxydihydrofuran-3-one  (cytosol)
   Genes: none (spontaneous)
   Rhea 35155, 35156; MetaNetX MNXR97442

11. (2R,4S)-2-methyl-2,3,3,4-tetrahydroxytetrahydrofuran synthesis (spontaneous) (MTHTHFSs)
   H2O + (2R,4S)-2-methyl-2,4-dihydroxydihydrofuran-3-one → (2R,4S)-2-methyl-2,3,3,4-tetrahydroxytetrahydrofuran  (cytosol)
   Genes: none (spontaneous)
   Rhea 35159, 35160; MetaNetX MNXR101756

12. Cystathionine beta synthase (CYSTS), EC 4.2.1.22
   L-Homocysteine + L-Serine → L-Cystathionine + H2O  (cytosol)
   Genes: OOCKOHEF_01725
   Rhea 10112, 10113; KEGG R01290; MetaNetX MNXR97019

13. Cystathionine g lyase (CYSTGL), EC 4.4.1.1
   L-Cystathionine + H2O → 2-Oxobutanoate + L-Cysteine + Ammonium  (cytosol)
   Genes: OOCKOHEF_01724
   Rhea 14005, 14006; KEGG R01001; MetaNetX MNXR97012

14. O-succinylhomoserine lyase (L-cysteine) (SHSL1), EC 2.5.1.48
   L-Cysteine + O-Succinyl-L-homoserine → L-Cystathionine + H+ + Succinate  (cytosol)
   Genes: OOCKOHEF_03748
   Rhea 20397, 20398; KEGG R03260; MetaNetX MNXR104380

15. Cystathionine b-lyase (CYSTL), EC 4.4.1.8
   L-Cystathionine + H2O → L-Homocysteine + Ammonium + Pyruvate  (cytosol)
   Genes: OOCKOHEF_00919 or OOCKOHEF_01797
   Rhea 13965, 13966; KEGG R01286; MetaNetX MNXR96469

16. Homocysteine S-methyltransferase (HCYSMT), EC 2.1.1.10
   S-Adenosyl-L-methionine + L-Homocysteine → S-Adenosyl-L-homocysteine + H+ + L-Methionine  (cytosol)
   Genes: OOCKOHEF_02511 or OOCKOHEF_02689
   Rhea 21820, 21821; KEGG R00650; MetaNetX MNXR100577

17. MS_1
   L-Homocysteine + 5 Methyltetrahydropteroyltri L glutamate C25H36N8O12 ⇌ Tetrahydropteroyltri L glutamate C24H34N8O12 + L-Methionine  (cytosol)

18. Homocysteine Methyltransferase (HCYSMT2), EC 2.1.1.10
   L-Homocysteine + S-Methyl-L-methionine → H+ + 2 L-Methionine  (cytosol)
   Genes: OOCKOHEF_02689
   Rhea 26337, 26338; KEGG R11063; MetaNetX MNXR100578

19. Methionine synthase (METS), EC 2.1.1.13
   5-Methyltetrahydrofolate + L-Homocysteine → H+ + L-Methionine + 5,6,7,8-Tetrahydrofolate  (cytosol)
   Genes: OOCKOHEF_01975 or OOCKOHEF_03609 or OOCKOHEF_03888 or OOCKOHEF_03990
   Rhea 11172, 11173; KEGG R00946; MetaNetX MNXR101481

20. 5 methyltetrahydropteroyltriglutamate homocysteine S methyltransferase (MHPGLUT), EC 2.1.1.14
   L-Homocysteine + 5 Methyltetrahydropteroyltri L glutamate C25H36N8O12 → Tetrahydropteroyltri L glutamate C24H34N8O12 + L-Methionine  (cytosol)
   Genes: OOCKOHEF_01975
   Rhea 21196, 21197; KEGG R04405; MetaNetX MNXR101555

21. Homoserine O-succinyltransferase (HSST), EC 2.3.1.46
   L-Homoserine + Succinyl-CoA → CoA + O-Succinyl-L-homoserine  (cytosol)
   Genes: OOCKOHEF_03604
   Rhea 22008, 22009; KEGG R01777; MetaNetX MNXR100741

22. L-methionine-S-oxide reductase (METSOXR1), EC 1.8.4.13, 1.8.4.14
   L-Methionine Sulfoxide + Reduced thioredoxin → H2O + L-Methionine + Oxidized thioredoxin  (cytosol)
   Genes: OOCKOHEF_02263 or OOCKOHEF_02857 or OOCKOHEF_03947 or (OOCKOHEF_02277 and OOCKOHEF_03467) or (OOCKOHEF_02277 and OOCKOHEF_03947) or (OOCKOHEF_03252 and OOCKOHEF_03467) or (OOCKOHEF_03252 and OOCKOHEF_03947)
   KEGG R02025; MetaNetX MNXR101484

23. L-methionine-R-sulfoxide reductase (METSOXR2), EC 1.8.4.14
   L-methionine-R-sulfoxide + Reduced thioredoxin → H2O + L-Methionine + Oxidized thioredoxin  (cytosol)
   Genes: OOCKOHEF_02263 or OOCKOHEF_02857 or OOCKOHEF_03467 or OOCKOHEF_03947 or (OOCKOHEF_00160 and OOCKOHEF_03467) or (OOCKOHEF_00160 and OOCKOHEF_03947) or (OOCKOHEF_01626 and OOCKOHEF_03467) or (OOCKOHEF_01626 and OOCKOHEF_03947)
   KEGG R07608; MetaNetX MNXR138594

Genes: OOCKOHEF_02583, OOCKOHEF_02584, OOCKOHEF_00819, OOCKOHEF_02009, OOCKOHEF_03643, OOCKOHEF_01724, OOCKOHEF_00919, OOCKOHEF_01797, OOCKOHEF_01725, OOCKOHEF_02511, OOCKOHEF_02689, OOCKOHEF_03604, OOCKOHEF_01014, OOCKOHEF_01975, OOCKOHEF_03609, OOCKOHEF_03888, OOCKOHEF_03990, OOCKOHEF_02263, OOCKOHEF_02857, OOCKOHEF_03947, OOCKOHEF_02277, OOCKOHEF_03467, OOCKOHEF_03252, OOCKOHEF_00160, OOCKOHEF_01626, OOCKOHEF_00826, OOCKOHEF_00825, OOCKOHEF_03833, OOCKOHEF_03748